Naphthalene degradation in an organism or community that the file does not name
Subsystem of iCTH667 (maranasgroup/iCTH669), a genome-scale metabolic model of an organism or community that the file does not name. It holds 6 reactions and 4 genes.
The model file names no subsystems; reactions are grouped by the subsystem or pathway that their identifiers have in BiGG, VMH, KEGG or MetaCyc, so a group may be only a fragment of its pathway.

1. Naphthyl-2-hydroxymethylsuccinyl-CoA hydratase (NHMSCOAH), EC 4.2.1.-
   Naphthyl-2-methylene-succinyl-CoA + H2O_c <=> Naphthyl-2-hydroxymethyl-succinyl CoA  (cytosol)
   Genes: CLO1313_RS15230_CDS_1 [CLO1313_RS15230] or CLO1313_RS01215_CDS_1 [CLO1313_RS01215] or CLO1313_RS14765_CDS_1 [CLO1313_RS14765]

2. 2-hydroxy-3-methylbenzalpyruvate hydratase-aldolase (HMBPAL), EC 4.2.1.-
   2-Hydroxy-3-methylbenzalpyruvate + H2O_c => 3-Methylsalicylaldehyde + Pyruvate_c  (cytosol)
   Genes: CLO1313_RS15230_CDS_1 [CLO1313_RS15230] or CLO1313_RS01215_CDS_1 [CLO1313_RS01215] or CLO1313_RS14765_CDS_1 [CLO1313_RS14765]

3. 1-hydroxymethylnaphthalene:NAD+ oxidoreductase (HMNOR), EC 1.1.1.1
   1-Naphthalenemethanol + NAD_c <=> 1-Naphthaldehyde + H plus c + NADH_c  (cytosol)
   Genes: CLO1313_RS09095_CDS_1 [CLO1313_RS09095]

4. (2-naphthyl)methanol:NAD+ oxidoreductase (NMOR), EC 1.1.1.1
   (2-Naphthyl)methanol + NAD_c <=> 2-Naphthaldehyde + H plus c + NADH_c  (cytosol)
   Genes: CLO1313_RS09095_CDS_1 [CLO1313_RS09095]

5. 2-hydroxy-3-carboxy-benzalpyruvate hydratase-aldolase (HCBPHAL), EC 4.2.1.-
   2-Hydroxy-3-carboxybenzalpyruvate + H2O_c => 3-Formylsalicylic acid + Pyruvate_c  (cytosol)
   Genes: CLO1313_RS15230_CDS_1 [CLO1313_RS15230] or CLO1313_RS01215_CDS_1 [CLO1313_RS01215] or CLO1313_RS14765_CDS_1 [CLO1313_RS14765]

6. 2-hydroxy-4-hydroxymethylbenzalpyruvate hydratase-aldolase (HOMBPAL), EC 4.2.1.-
   2-Hydroxy-4-hydroxymethylbenzalpyruvate + H2O_c => 4-Hydroxymethylsalicylaldehyde + Pyruvate_c  (cytosol)
   Genes: CLO1313_RS15230_CDS_1 [CLO1313_RS15230] or CLO1313_RS01215_CDS_1 [CLO1313_RS01215] or CLO1313_RS14765_CDS_1 [CLO1313_RS14765]

Genes: CLO1313_RS15230_CDS_1, CLO1313_RS01215_CDS_1, CLO1313_RS14765_CDS_1, CLO1313_RS09095_CDS_1